Alternate Carbon Metabolism in an organism or community that the file does not name
Subsystem of BC09_Re_95 (blhansen/GEM_method_review), a genome-scale metabolic model of an organism or community that the file does not name. It holds 6 reactions and 18 genes.
The model file names no subsystems; reactions are grouped by the subsystem or pathway that their identifiers have in BiGG, VMH, KEGG or MetaCyc, so a group may be only a fragment of its pathway.

reaction | equation | compartment | EC | gene rule | PMID
ALCD1: alcohol dehydrogenase (methanol) | methanol + NAD(1-) <=> formaldehyde + proton + NADH(2-) | cytoplasm | 1.1.1.244 | HGNC:16354 or (HGNC:249 and HGNC:250) or (HGNC:249 and HGNC:251) or HGNC:249 or (HGNC:250 and HGNC:251) or HGNC:250 or HGNC:251 or HGNC:252 or HGNC:253 or HGNC:255 or HGNC:256 or HGNC:28697 | -
HEX7: hexokinase (D-fructose:ATP) | ATP(4-) + D-fructose => ADP(3-) + D-fructose 6-phosphate(2-) + proton | cytoplasm | 2.7.1.1, 2.7.1.4 | HGNC:23302 or HGNC:4195 or HGNC:4922 or HGNC:4923 or HGNC:4925 | -
PGMT: phosphoglucomutase | alpha-D-glucose 1-phosphate(2-) <=> D-glucopyranose 6-phosphate(2-) | cytoplasm | 5.4.2.2, 5.4.2.5, 5.4.2.8 | HGNC:8905 or HGNC:8906 | -
PPM: phosphopentomutase | alpha-D-ribose 1-phosphate(2-) <=> alpha-D-ribofuranose 5-phosphate | cytoplasm | 5.4.2, 5.4.2.2, 5.4.2.7 | HGNC:8905 or HGNC:8906 | -
RBK: ribokinase | ATP(4-) + D-ribose => ADP(3-) + proton + alpha-D-ribofuranose 5-phosphate | cytoplasm | 2.7.1.15 | HGNC:30325 | -
UDPG4E: UDPglucose 4-epimerase | UDP-D-glucose(2-) <=> UDP-D-galactose(2-) | cytoplasm | 5.1.3.2 | HGNC:4116 | -

Genes: HGNC:16354, HGNC:249, HGNC:250, HGNC:251, HGNC:252, HGNC:253, HGNC:255, HGNC:256, HGNC:28697, HGNC:23302, HGNC:4195, HGNC:4922, HGNC:4923, HGNC:4925, HGNC:8905, HGNC:8906, HGNC:30325, HGNC:4116